One subsystem of BF_RA_Cellulose (itsamit/BovineGut), a genome-scale metabolic model of an organism or community that the file does not name: 8 reactions and 6 genes.
The model file names no subsystems; reactions are grouped by the subsystem or pathway that their identifiers have in BiGG, VMH, KEGG or MetaCyc, so a group may be only a fragment of its pathway.

1. rxn04779, EC 3.5.4.-
   Cyromazine + H2O + H+ <=> N-Cyclopropylammeline + NH3  (c0ra)
   Genes: fig|6666666.1104744.peg.82

2. rxn04780, EC 3.5.4.-
   H2O + H+ + N-Cyclopropylammeline <=> NH3 + N-Cyclopropylammelide  (c0ra)
   Genes: fig|6666666.1104744.peg.82

3. rxn04781, EC 3.5.4.-
   N-Cyclopropylammelide + H2O + H+ <=> Cyanuric acid + Cyclopropylamine  (c0ra)
   Genes: fig|6666666.1104744.peg.82

4. biuret amidohydrolase, EC 3.5.1.84
   H2O + Biuret <=> Allophanate + NH3  (c0ra)
   Genes: fig|6666666.1104744.peg.1966 or fig|6666666.1104744.peg.2655

5. rxn04779, EC 3.5.4.-
   Cyromazine + H2O + H+ <=> N-Cyclopropylammeline + NH3  (c0bf)
   Genes: fig|6666666.1032887.peg.1416

6. rxn04780, EC 3.5.4.-
   H2O + H+ + N-Cyclopropylammeline <=> NH3 + N-Cyclopropylammelide  (c0bf)
   Genes: fig|6666666.1032887.peg.1416

7. rxn04781, EC 3.5.4.-
   N-Cyclopropylammelide + H2O + H+ <=> Cyanuric acid + Cyclopropylamine  (c0bf)
   Genes: fig|6666666.1032887.peg.1416

8. biuret amidohydrolase, EC 3.5.1.84
   H2O + Biuret <=> Allophanate + NH3  (c0bf)
   Genes: fig|6666666.1032887.peg.2765 or fig|6666666.1032887.peg.3831

Subsystem: Atrazine degradation